One subsystem of iCN718 strain model 1096996.4, a genome-scale metabolic model of Acinetobacter baumannii strain 1096996.4: 4 reactions and 16 genes.

1. Acetyl-CoA carboxylase, EC 6.4.1.2
   Acetyl-CoA + ATP C10H12N5O13P3 + Bicarbonate => ADP C10H12N5O10P2 + H+ + Malonyl CoA C24H33N7O19P3S + Phosphate  (cytosol)
   Genes: (ABAYE0614 or ABAYE1537 or ABAYE1538 or ABAYE3153) and (ABAYE1537 or ABAYE2291 or ABAYE2438)

2. Malonyl-CoA-ACP transacylase, EC 2.3.1.-, 2.3.1.0, 2.3.1.39
   Acyl carrier protein + Malonyl CoA C24H33N7O19P3S => CoA + Malonyl-[acyl-carrier protein]  (cytosol)
   Genes: ABAYE2227 or ABAYE2993

3. Acetyl-CoA ACP transacylase, EC 2.3.1.-, 2.3.1.179, 2.3.1.180
   Acyl carrier protein + Acetyl-CoA => Acetyl-ACP + CoA  (cytosol)
   Genes: ABAYE2562

4. PPACO
   Acyl carrier protein + Propanoyl-CoA => CoA + Propanoyl-ACP  (cytosol)
   Genes: ABAYE1514 or ABAYE1706 or ABAYE2246 or (ABAYE2992 and ABAYE3250 and ABAYE2951 and ABAYE2562 and ABAYE1586)

Subsystem: Fatty acid biosynthesis